metaCycRxns (SysBioChalmers/RAVEN): patulin biosynthesis
Organism: an organism or community that the file does not name
15 reactions.

1. acyl-CoA:malonyl-CoA C-acyltransferase (decarboxylating,, EC 2.3.1.165
   Acetyl-CoA + 3 Malonyl-CoA + NADPH + 3 H+ -> 3 CO2 + 4 CoA + 6-Methylsalicylate + NADP + H2O

2. 6-Methylsalicylate carboxy-lyase, EC 4.1.1.52
   6-Methylsalicylate + H+ -> CO2 + m-Cresol

3. RXN-15472
   m-Cresol + O2 + Red-NADPH-Hemoprotein-Reductases -> 1,4-dihydroxy-2-methylbenzene + Flavin + H2O
   Evidence: PMID 19383676, 22069602

4. RXN-15470
   m-Cresol + O2 + Red-NADPH-Hemoprotein-Reductases -> 3-Hydroxybenzyl alcohol + Flavin + H2O
   Evidence: PMID 19383676, 22069602

5. RXN-15473
   3-Hydroxybenzyl alcohol + O2 + Red-NADPH-Hemoprotein-Reductases -> Gentisyl alcohol + Flavin + H2O
   Evidence: PMID 19383676, 22069602

6. RXN-15481
   Gentisyl alcohol + O2 -> (-)-phyllostine + H2O
   Evidence: PMID 2605253

7. RXN-15483
   (-)-phyllostine -> 3-hydroxy-4,9-dioxabicyclo[4.3.0]nona-1,6-dien-8-one

8. ascladiol synthase
   3-hydroxy-4,9-dioxabicyclo[4.3.0]nona-1,6-dien-8-one + NADPH + H+ -> (5E)-5-(2-hydroxyethylidene)-4-(hydroxymethyl)furan-2-one + NADP
   Evidence: PMID 19383676

9. patuliin synthase
   (5E)-5-(2-hydroxyethylidene)-4-(hydroxymethyl)furan-2-one + NADP -> Patulin + NADPH + H+
   Evidence: PMID 19383676

10. gentisyl alcohol dehydrogenase
   Gentisyl alcohol + NADP -> Gentisate aldehyde + NADPH + H+
   Evidence: PMID 19383676

11. gentisaldehyde dehydrogenase
   Gentisate aldehyde + NADP + H2O -> Gentisate + NADPH + 2 H+
   Evidence: PMID 22069602

12. isoepoxydon synthase
   Gentisate aldehyde -> (+)-isoepoxydon

13. RXN-15482
   (+)-isoepoxydon + NADP -> (-)-phyllostine + NADPH + H+
   Evidence: PMID 19383676

14. 3-Hydroxybenzyl-alcohol:NADP+ oxidoreductase, EC 1.1.1.97
   3-Hydroxybenzyl alcohol + NADP -> 3-Hydroxybenzaldehyde + NADPH + H+

15. 3-hydroxybenzaldehyde:NADP+ oxidoreductase, EC 1.2.1.7
   3-Hydroxybenzaldehyde + NADP + H2O -> 3-Hydroxybenzoate + NADPH + 2 H+